One subsystem of Gut microbiome atlas model msp_0437c, a genome-scale metabolic model of Actinomyces oris (metagenomic species pangenome msp_0437c): 13 reactions.
The model file names no subsystems; reactions are grouped by the subsystem or pathway that their identifiers have in BiGG, VMH, KEGG or MetaCyc, so a group may be only a fragment of its pathway.

1. Glycerol:NAD+ oxidoreductase, EC 1.1.1.1, 1.1.1.2, 1.1.1.21, 1.1.1.72
   NADH + H+ + D-Glyceraldehyde → NAD + Glycerol  (cytosol)

2. ATP:glycerol 3-phosphotransferase, EC 2.7.1.30
   ATP + Glycerol → ADP + Glycerol-3-phosphate  (cytosol)

3. acyl-CoA:sn-glycerol-3-phosphate 1-O-acyltransferase, EC 2.3.1.15
   Glycerol-3-phosphate + Acyl-CoA → CoA + 1-Acyl-sn-glycerol 3-phosphate  (cytosol)

4. 1-acylglycerol-3-phosphate O-acyltransferase, EC 2.3.1.51
   1-Acyl-sn-glycerol 3-phosphate + Acyl-CoA → CoA + 1,2-diacyl-sn-glycerol 3-phosphate  (cytosol)

5. Glycerol hydro-lyase, EC 4.2.1.30
   Glycerol → H2O + 3-Hydroxypropanal  (cytosol)

6. Glycerol:NADP+ oxidoreductase, EC 1.1.1.1, 1.1.1.2, 1.1.1.21, 1.1.1.72
   NADPH + H+ + D-Glyceraldehyde → NADP + Glycerol  (cytosol)

7. D-Glyceraldehyde:NAD+ oxidoreductase, EC 1.2.1.3
   H2O + NAD + D-Glyceraldehyde → NADH + 2 H+ + Glycerate  (cytosol)

8. ATP:1,2-diacylglycerol 3-phosphotransferase, EC 2.7.1.107
   ATP + 1,2-Diacyl-sn-glycerol → ADP + 1,2-diacyl-sn-glycerol 3-phosphate  (cytosol)

9. 1,2-Diacyl-sn-glycerol acylhydrolase, EC 3.1.1.3, 3.1.1.79
   H2O + 1,2-Diacyl-sn-glycerol → Carboxylic acid + H+ + Glyceride  (cytosol)

10. Glycerol-ester acylhydrolase, EC 3.1.1.23, 3.1.1.79
   H2O + Glyceride → Carboxylic acid + H+ + Glycerol  (cytosol)

11. UDPglucose:1,2-diacylglycerol 3-D-glucosyltransferase, EC 2.4.1.157
   UDP-glucose + 1,2-Diacyl-sn-glycerol ⇌ UDP + Glcbeta1->3acyl2Gro  (cytosol)

12. Diglucosyl diacylglycerol synthase, EC 2.4.1.-
   UDP-glucose + Glcbeta1->3acyl2Gro ⇌ UDP + Diglucosyl-diacylglycerol  (cytosol)

13. Digalactosyl-diacylglycerol galactohydrolase, EC 3.2.1.22
   H2O + DGDG → Galactose + MGDG  (cytosol)

Subsystem: Glycerolipid metabolism